A KEGG organism pathway
Organism: Diaphorobacter aerolatus (Prokaryotes > Bacteria > Betaproteobacteria > Diaphorobacter)
Genes are placed on KEGG's reference pathway by orthology. The organism may not use every step.

[Reactions]
* Sulfate => Adenylyl sulfate. ATP + Sulfate <=> Diphosphate + Adenylyl sulfate (R00529, EC 2.7.7.4). Catalysed by sulfate adenylyltransferase subunit 1: H9K75_02505; sulfate adenylyltransferase subunit 2: cysD (H9K75_02500).
* 3'-Phosphoadenylyl sulfate => Sulfite. Thioredoxin + 3'-Phosphoadenylyl sulfate <=> Thioredoxin disulfide + Sulfite + Adenosine 3',5'-bisphosphate (R02021, EC 1.8.4.8). Catalysed by phosphoadenosine phosphosulfate reductase: H9K75_11825.
* Sulfite => Hydrogen sulfide. Hydrogen sulfide + 3 NADP+ + 3 H2O <=> Sulfite + 3 NADPH + 3 H+ (R00858, EC 1.8.1.2). Catalysed by sulfite reductase (NADPH) flavoprotein alpha-component: H9K75_00960.
* Thiosulfate => Tetrathionate. 2 Thiosulfate + 2 Ferricytochrome c <=> Tetrathionate + 2 Ferrocytochrome c (R00029, EC 1.8.2.2). Catalysed by thiosulfate dehydrogenase: H9K75_02665.
* Thiosulfate => Sulfate. Thiosulfate + 5 H2O + 8 Ferricytochrome c <=> 2 Sulfate + 8 Ferrocytochrome c + 10 H+ (R10151). Catalysed by L-cysteine S-thiosulfotransferase: soxA (H9K75_21785); L-cysteine S-thiosulfotransferase: soxX (H9K75_21790); sulfane dehydrogenase subunit SoxC: soxC (H9K75_21765); sulfur-oxidizing protein SoxY: H9K75_06510, soxY (H9K75_21775); sulfur-oxidizing protein SoxZ: soxZ (H9K75_21780); S-disulfanyl-L-cysteine oxidoreductase SoxD: H9K75_21770.
* Hydrogen sulfide => Sulfur. Hydrogen sulfide + 2 Ferricytochrome c <=> Sulfur + 2 Ferrocytochrome c + 2 H+ (R09499, EC 1.8.2.3). Catalysed by sulfide dehydrogenase [flavocytochrome c] flavoprotein chain: H9K75_06495; cytochrome subunit of sulfide dehydrogenase: H9K75_06490.

Name of this pathway: Sulfur cycle - Diaphorobacter aerolatus
KEGG pathway daer01320
Class: Pathway map

[Modules complete in this genome]
* Cysteine biosynthesis, serine => cysteine (M00021)
* Sulfide oxidation, sulfide => sulfur (M00985)
